One subsystem of HS (PaulineGHG/aucomana), a genome-scale metabolic model of an organism or community that the file does not name: 4 reactions and 2 genes.

1. octanoyl:GcvH transferase
   an octanoyl-[acp] + [glycine cleavage system lipoyl-carrier protein]-L-lysine -> a [glycine-cleavage complex H protein] N6-octanoyl-L-lysine + a soluble [acyl-carrier protein] + H+  (cytosol)
   Genes: EcHS_A0682

2. RXN-14950
   2 S-adenosyl-L-methionine + 2 a sulfurated + a [glycine-cleavage complex H protein] N6-octanoyl-L-lysine + 2 a reduced [2Fe-2S] ferredoxin -> a [glycine-cleavage complex H protein] N6-[(R)-lipoyl]-L-lysine + 2 an oxidized [2Fe-2S] ferredoxin + 2 L-methionine + 2 5'-deoxyadenosine + 2 an unsulfurated  (cytosol)
   Genes: EcHS_A0679

3. RXN-14957
   2 S-adenosyl-L-methionine + a [pyruvate dehydrogenase E2 protein] N6-octanoyl-L-lysine + 2 a sulfurated + 2 a reduced [2Fe-2S] ferredoxin -> a [pyruvate dehydrogenase E2 protein] N6-lipoyl-L-lysine + 2 L-methionine + 2 5'-deoxyadenosine + 2 an unsulfurated + 2 an oxidized [2Fe-2S] ferredoxin  (cytosol)
   Genes: EcHS_A0679

4. RXN-14959
   2 S-adenosyl-L-methionine + 2 a sulfurated + a [2-oxoglutarate-dehydrogenase E2 protein] N6-octanoyl-L-lysine + 2 a reduced [2Fe-2S] ferredoxin -> a [2-oxoglutarate dehydrogenase E2 protein] N6-lipoyl-L-lysine + 2 L-methionine + 2 5'-deoxyadenosine + 2 an unsulfurated + 2 an oxidized [2Fe-2S] ferredoxin  (cytosol)
   Genes: EcHS_A0679

Genes: EcHS_A0682, EcHS_A0679

Subsystem: lipoate biosynthesis and incorporation (yeast)